Reactions with no subsystem in Alteromonas macleodii
Subsystem of MIT1002_intersection_SEED_model (C-CoMP-STC/GEM-mit1002), a genome-scale metabolic model of Alteromonas macleodii. It holds 22 reactions and 22 genes.

1. citrate hydroxymutase, EC 4.2.1.3
   Citrate => Isocitrate  (cytosol_0)
   Genes: MIT1002_00768 or MIT1002_00774

2. D glucose 6 phosphate aldose ketose isomerase, EC 5.3.1.9
   D-glucose-6-phosphate <=> D-fructose-6-phosphate  (cytosol_0)
   Genes: MIT1002_03081

3. Dihydrolipoamide:NAD+ oxidoreductase, EC 1.8.1.4
   NAD + Dihydrolipoamide <=> NADH + H+ + Lipoamide  (cytosol_0)
   Genes: MIT1002_03001

4. Lactose galactohydrolase, EC 3.2.1.108, 3.2.1.23
   H2O + LACT <=> D-Glucose + Galactose  (cytosol_0)
   Genes: MIT1002_00232

5. O3 acetyl L serine thiosulfate 2 amino 2 carboxyethyltransferase reducing L cysteine forming, EC 2.5.1.47, 2.5.1.49
   H2S2O3 + O-Acetyl-L-serine + trdrd => Acetate + H+ + Sulfite + L-Cysteine + trdox  (cytosol_0)
   Genes: MIT1002_02237

6. GramNegativeBiomass auto biomass
   Protein biosynthesis + 0.00280616 S-Adenosyl-L-methionine + 0.211073 L-Threonine + 0.00280616 CoA + 0.0311453 phosphatidylethanolamine dioctadecanoyl + 0.0142912 dGTP + 0.0142912 dCTP + 0.00280616 TPP + 0.00280616 Mn2+ + 0.00280616 Cl- + 35.5403 H2O + 0.00280616 NAD + 0.00280616 Co2+ + 0.00280616 ACP + 0.120677 L-Tyrosine + 0.285438 L-Lysine + 0.0841036 CTP + 0.00280616 NADP + 0.00280616 BIOT + 0.00280616 K+ + 0.184355 L-Proline + 0.154519 L-Phenylalanine + 0.00280616 Calomide + DNA replication + 0.219088 L-Glutamate + 0.0792636 L-Histidine + 0.00280616 GSH + 0.241799 L-Isoleucine + 0.0761465 L-Cysteine + 0.00280616 Cu2+ + 0.246697 L-Arginine + 0.00280616 Ca2+ + 0.00280616 Riboflavin + 0.0311453 Phosphatidylglycerol dioctadecanoyl + 0.200831 L-Asparagine + 40.1102 ATP + 0.00280616 10-Formyltetrahydrofolate + 0.0908319 UTP + 0.00280616 Siroheme + 0.00280616 FMN + 0.00280616 Pyridoxal phosphate + 0.0250106 core oligosaccharide lipid A + 0.00280616 Heme + 0.00280616 2-Demethylmenaquinone 8 + 0.00280616 Sulfate + 0.179456 L-Serine + 0.00280616 Menaquinone 8 + 0.00280616 UDP-N-acetylglucosamine + 0.0177519 TTP + 0.00280616 Tetrahydrofolate + 0.00280616 Zn2+ + 0.0250106 Peptidoglycan polymer (n subunits) + 0.200831 L-Aspartate + 0.00280616 FAD + 0.135407 GTP + 0.0472019 L-Tryptophan + 0.219088 L-Glutamine + 0.00280616 Mg + 0.427934 L-Alanine + 0.0177519 dATP + 0.00280616 fe3 + 0.375389 L-Leucine + 0.00280616 Putrescine + 0.50987 Glycine + RNA transcription + 0.0311453 Stearoylcardiolipin (B. subtilis) + 0.00280616 Ubiquinone-8 + 0.00280616 Fe2+ + 0.352233 L-Valine + 0.0250106 Bactoprenyl diphosphate + 0.00280616 5-Methyltetrahydrofolate + 0.127801 L-Methionine + 0.00280616 Spermidine => 39.9972 Phosphate + 0.00280616 Dimethylbenzimidazole + 0.00280616 apo-ACP + 40 H+ + 0.0250106 Peptidoglycan polymer (n-1 subunits) + 40 ADP + Biomass + 0.00280616 Cobinamide + 0.484604 PPi  (cytosol_0)

7. biotin-carboxyl-carrier-protein:carbon-dioxide ligase (ADP-forming), EC 6.3.4.14
   ATP + H2CO3 + Holo-[carboxylase] => ADP + Phosphate + H+ + Carboxybiotin-carboxyl-carrier protein  (cytosol_0)
   Genes: MIT1002_03943

8. ATP L selenomethione S adenosyltransferase, EC 2.5.1.6
   H2O + ATP + Selenomethionine => Phosphate + PPi + H+ + Se-Adenosylselenomethionine  (cytosol_0)
   Genes: MIT1002_00860

9. Ferrocytochrome-c:oxygen oxidoreductase, EC 1.7.2.1, 1.9.3.1
   O2 + 4 H+ + 4 Cytochrome c2+ => 2 H2O + 4 Cytochrome c3+  (cytosol_0)
   Genes: MIT1002_04151 or MIT1002_04034 or MIT1002_04032

10. Adenosine 3 5 bisphosphate 3 phosphohydrolase, EC 3.1.3.7
   H2O + Adenosine 3-5-bisphosphate => Phosphate + AMP  (cytosol_0)
   Genes: MIT1002_01272 or MIT1002_03993

11. ATP:D-fructose 6-phosphotransferase, EC 2.7.1.1, 2.7.1.4
   ATP + D-Fructose => ADP + H+ + D-fructose-6-phosphate  (cytosol_0)
   Genes: MIT1002_03770

12. rxn04132
   H2O + 5-Hydroxyisourate => CO2 + H+ + (R)-Allantoin  (cytosol_0)
   Genes: unknown gene

13. methanol hydrogen peroxide oxidoreductase, EC 1.11.1.21, 1.11.1.6, 1.11.1.7
   H2O2 + Methanol <=> 2 H2O + Formaldehyde  (cytosol_0)
   Genes: MIT1002_00461

14. L phenylalanine tetrahydrobiopterin oxygen oxidoreductase4 hydroxylating, EC 1.14.16.1
   O2 + L-Phenylalanine + Tetrahydrobiopterin => L-Tyrosine + 4a-Hydroxytetrahydrobiopterin  (cytosol_0)
   Genes: MIT1002_01146

15. 4a-hydroxytetrahydrobiopterin hydro-lyase, EC 4.2.1.96
   4a-Hydroxytetrahydrobiopterin <=> H2O + Dihydrobiopterin  (cytosol_0)
   Genes: MIT1002_01763

16. L-Histidinol:NAD+ oxidoreductase, EC 1.1.1.23
   H2O + 2 NAD + L-Histidinol <=> 2 NADH + 3 H+ + L-Histidine  (cytosol_0)
   Genes: MIT1002_02633

17. rxn04133
   H2O + 5-Hydroxyisourate => CO2 + H+ + Allantoin  (cytosol_0)
   Genes: unknown gene

18. 4-(phosphonooxy)threonine:NAD oxidoreductase, EC 1.1.1.262
   NAD + 4-(Phosphonooxy)-threonine => NADH + CO2 + 3-Amino-2-oxopropyl phosphate  (cytosol_0)
   Genes: MIT1002_00782

19. RXN-13329
   NH3 + Glyoxalate => H2O + Iminoglycine  (cytosol_0)
   Genes: unknown gene

20. enterobactin Fe(III) binding (spontaneous)
   Enterobactin + fe3 => Fe-enterochlin  (extracellular_0)
   Genes: unknown gene

21. 2-Acetolactate pyruvate-lyase (carboxylating), EC 2.2.1.6
   TPP + ALCTT <=> Pyruvate + 2-Hydroxyethyl-ThPP  (cytosol_0)
   Genes: MIT1002_00503 or MIT1002_00504 or MIT1002_03780

22. (S)-2-Aceto-2-hydroxybutanoate pyruvate-lyase (carboxylating), EC 2.2.1.6
   2-Oxobutyrate + 2-Hydroxyethyl-ThPP <=> TPP + 2-Aceto-2-hydroxybutanoate  (cytosol_0)
   Genes: MIT1002_00503 or MIT1002_00504 or MIT1002_03780

Genes: MIT1002_00768, MIT1002_00774, MIT1002_03081, MIT1002_03001, MIT1002_00503, MIT1002_00504, MIT1002_03780, MIT1002_00232, MIT1002_02237, MIT1002_03943, MIT1002_00860, MIT1002_04151, MIT1002_04034, MIT1002_04032, MIT1002_01272, MIT1002_03993, MIT1002_03770, MIT1002_00461, MIT1002_01146, MIT1002_01763, MIT1002_02633, MIT1002_00782